Inorganic Ion Transport and Metabolism in Azotobacter vinelandii CA
Subsystem of Azotobacter vinelandii CA (jmcamza/biotech-strains-gems), a genome-scale metabolic model of Azotobacter vinelandii CA. It holds 43 reactions and 45 genes.
The model file names no subsystems; reactions are grouped by the subsystem or pathway that their identifiers have in BiGG, VMH, KEGG or MetaCyc, so a group may be only a fragment of its pathway.

- Calcium [cytosol] + Sodium [periplasm] ⇌ Sodium [cytosol] + Calcium [periplasm]. Calcium / sodium antiporter (1:1), encoded by WP_012699906.1.
- H+ [cytosol] + 2 Chloride [periplasm] → 2 Chloride [cytosol] + H+ [periplasm]. Chloride transport out via proton antiport (2:1) (periplasm), no gene assigned.
- 4 Cu+ + 4 H+ + O2 → 4 Cu2+ + 2 H2O in the periplasm. Cuprous Oxidase (Cu+1) (EC 1.16.3), encoded by ACZ5DL_RS23470 or ACZ5DL_RS04975.
- Cu2+ [periplasm] → Cu2+ [cytosol]. Copper transport in via permease (no H+), encoded by ACZ5DL_RS16545 or WP_012701490.1.
- Reduced FMN + Isethionic acid + O2 → FMN + Glycolaldehyde + H+ + H2O + Sulfite in the cytosol. FMNH2-dependent monooxygenase (EC 1.14.14.5), encoded by ssuD or ssuD.
- Reduced FMN + Methanesulfonate + O2 → Formaldehyde + FMN + H+ + H2O + Sulfite in the cytosol. FMNH2-dependent monooxygenase (methanesulfonate) (EC 1.14.14.5), encoded by ssuD or ssuD.
- Ethanesulfonate + Reduced FMN + O2 → Acetaldehyde + FMN + H+ + H2O + Sulfite in the cytosol. FMNH2-dependent monooxygenase (ethanesulfonate), encoded by ssuD or ssuD.
- Butanesulfonate + Reduced FMN + O2 → Butanal + FMN + H+ + H2O + Sulfite in the cytosol. FMNH2-dependent monooxygenase (butanesulfonate) (EC 1.14.14.5), encoded by ssuD or ssuD.
- Reduced FMN + O2 + Sulfoacetate → FMN + Glyoxylate + H+ + H2O + Sulfite in the cytosol. FMNH2-dependent monooxygenase (sulfoacetate), encoded by ssuD or ssuD.
- ATP [cytosol] + H2O [cytosol] + Fe(III)dicitrate [periplasm] → ADP [cytosol] + 2 Citrate [cytosol] + Fe3+ [cytosol] + H+ [cytosol] + Phosphate [cytosol]. Iron transport from ferric-dicitrate via ABC system (periplasm), encoded by ACZ5DL_RS24595 and ACZ5DL_RS24590 and fhuB.
- Enterochelin [periplasm] + H+ [periplasm] → H+ [cytosol] + Enterochelin [extracellular space]. Enterochelin transport (secretion periplasm), encoded by WP_012700256.1.
- Magnesium [periplasm] → Magnesium [cytosol]. Magnesium (+2) transport in via diffusion, encoded by ACZ5DL_RS01165.
- ATP [cytosol] + H2O [cytosol] + Magnesium [periplasm] → ADP [cytosol] + H+ [cytosol] + Magnesium [cytosol] + Phosphate [cytosol]. Magnesium (Mg+2) ABC transporter (ubtake, periplasm) (EC 3.6.3.2), encoded by WP_012698723.1 or mgtE.
- ATP [cytosol] + H2O [cytosol] + Molybdate [periplasm] → ADP [cytosol] + H+ [cytosol] + Molybdate [cytosol] + Phosphate [cytosol]. Molybdate transport via ABC system (periplasm) (EC 3.6.3.29), encoded by (modC and modB and modA) or (modC and modA and ACZ5DL_RS24415).
- Sodium [cytosol] + 2 H+ [periplasm] → 2 H+ [cytosol] + Sodium [periplasm]. Sodium proton antiporter (H:NA is 2) (periplasm), encoded by WP_012699698.1 or nhaA.
- Sodium [cytosol] + H+ [periplasm] → H+ [cytosol] + Sodium [periplasm]. Sodium transport out via proton antiport (cytoplasm to periplasm), encoded by ACZ5DL_RS18930 or ACZ5DL_RS08755 or WP_012701780.1.
- Ammonium [periplasm] ⇌ Ammonium [cytosol]. Ammonia reversible transport (periplasm), encoded by ACZ5DL_RS01100 (can also be spontaneous).
- O2 [periplasm] ⇌ O2 [cytosol]. O2 transport via diffusion (periplasm), spontaneous (no gene).
- H+ [periplasm] + Phosphate [periplasm] ⇌ H+ [cytosol] + Phosphate [cytosol]. Phosphate reversible transport via symport (periplasm), encoded by ACZ5DL_RS18700.
- ATP [cytosol] + H2O [cytosol] + Phosphate [periplasm] → ADP [cytosol] + H+ [cytosol] + 2 Phosphate [cytosol]. Phosphate transport via ABC system (uptake, periplasm) (EC 3.6.3.27), encoded by pstB and ACZ5DL_RS00725 and ACZ5DL_RS00720 and pstA.
- ATP [cytosol] + H2O [cytosol] + Salmochelin-S4-Fe-III [periplasm] → ADP [cytosol] + H+ [cytosol] + Phosphate [cytosol] + Salmochelin-S4-Fe-III [cytosol]. Salmochelin S4 Fe III transport via ABC system periplasm, no gene assigned.
- Reduced riboflavin + 2 Salmochelin-S4-Fe-III → 2 Fe2+ + 2 H+ + Riboflavin + 2 Salmochelin-S4 in the cytosol. Salmochelin S4 Fe III reduction Fe III unloading, no gene assigned.
- Fe2+ [cytosol] + H+ [periplasm] → H+ [cytosol] + Fe2+ [periplasm]. Iron (Fe+2) transport out via proton antiport (periplasm), encoded by ACZ5DL_RS18990.
- ATP [cytosol] + H2O [cytosol] + Fe2+ [periplasm] → ADP [cytosol] + Fe2+ [cytosol] + H+ [cytosol] + Phosphate [cytosol]. Iron (II) transport via ABC system (periplasm), encoded by feoB.
- Fe2+ [periplasm] → Fe2+ [cytosol]. Iron (+2) transport in via permease (no H+), encoded by ACZ5DL_RS16545 or WP_012701490.1.
- 4 Fe2+ + 4 H+ + O2 → 4 Fe3+ + 2 H2O in the periplasm. Ferroxidase (EC 1.16.3.1), encoded by ACZ5DL_RS23470 or ACZ5DL_RS04975.
- ATP [cytosol] + H2O [cytosol] + Fe3+ [periplasm] → ADP [cytosol] + Fe3+ [cytosol] + H+ [cytosol] + Phosphate [cytosol]. Iron (III) transport via ABC system (periplasm to cytoplasm) (EC 3.6.3.30), encoded by WP_012700734.1 and ACZ5DL_RS01340 and ACZ5DL_RS01335.
- H+ [periplasm] + Salmochelin-S4 [periplasm] → H+ [cytosol] + Salmochelin-S4 [extracellular space]. Salmochelin S4 transport secretion periplasm, no gene assigned.
- ATP [cytosol] + H2O [cytosol] + Sulfate [periplasm] → ADP [cytosol] + H+ [cytosol] + Phosphate [cytosol] + Sulfate [cytosol]. Sulfate transport via ABC system (periplasm) (EC 3.6.3.25), encoded by (modC and modB and modA) or (modC and modA and ACZ5DL_RS24415) or (ACZ5DL_RS08795 and cysT and cysW and ACZ5DL_RS08780).
- ATP [cytosol] + H2O [cytosol] + Thiosulfate [periplasm] → ADP [cytosol] + H+ [cytosol] + Phosphate [cytosol] + Thiosulfate [cytosol]. Thiosulfate transport via ABC system (periplasm) (EC 3.6.3.25), encoded by ACZ5DL_RS08795 and cysT and cysW and ACZ5DL_RS08780.
- Cadmium [cytosol] + H+ [periplasm] → H+ [cytosol] + Cadmium [periplasm]. Cadmium (Cd+2) transport out via proton antiport (periplasm), encoded by ACZ5DL_RS18990 or WP_015589526.1.
- Cadmium [periplasm] → Cadmium [cytosol]. Cadmium (+2) transport in via permease (no H+), encoded by ACZ5DL_RS16545 or WP_012701490.1.
- Co2+ [cytosol] + H+ [periplasm] → H+ [cytosol] + Co2+ [periplasm]. Cobalt (Co+2) transport out via proton antiport (periplasm), encoded by ACZ5DL_RS18990 or WP_015589526.1.
- Co2+ [periplasm] → Co2+ [cytosol]. Cobalt transport in via permease (no H+), encoded by ACZ5DL_RS16545 or WP_012701490.1 or ACZ5DL_RS01165.
- H+ [periplasm] + Potassium [periplasm] → H+ [cytosol] + Potassium [cytosol]. Potassium transport in via proton symport (periplasm), encoded by trkA or ACZ5DL_RS12170 or (trkA and ACZ5DL_RS16390).
- Potassium [cytosol] + H+ [periplasm] → H+ [cytosol] + Potassium [periplasm]. Potassium transport out via proton antiport (periplasm), encoded by ACZ5DL_RS18930 or ACZ5DL_RS18750 or WP_012701780.1.
- Mn2+ [cytosol] + H+ [periplasm] → H+ [cytosol] + Mn2+ [periplasm]. Manganese (Mn+2) transport out via proton antiport (periplasm), encoded by ACZ5DL_RS18990 or WP_015589526.1.
- Mn2+ [periplasm] → Mn2+ [cytosol]. Manganese transport in via permease (no H+), encoded by ACZ5DL_RS16545 or WP_012701490.1.
- Nickel [cytosol] + H+ [periplasm] → H+ [cytosol] + Nickel [periplasm]. Nickle (Ni+2) transport out via proton antiport (periplasm), encoded by ACZ5DL_RS18990 or WP_015589526.1.
- Nickel [periplasm] → Nickel [cytosol]. Nickel (+2) transport in via permease (no H+), encoded by ACZ5DL_RS01165.
- Zinc [cytosol] + H+ [periplasm] → H+ [cytosol] + Zinc [periplasm]. Zinc (Zn+2) transport out via proton antiport (periplasm), encoded by ACZ5DL_RS18990 or WP_015589526.1.
- Zinc [periplasm] → Zinc [cytosol]. Zinc transport in via permease (no H+), encoded by ACZ5DL_RS16545 or WP_012701490.1.
- ATP [cytosol] + H2O [cytosol] + Zinc [periplasm] → ADP [cytosol] + H+ [cytosol] + Phosphate [cytosol] + Zinc [cytosol]. Zinc (Zn+2) transport via ABC system (periplasm) (EC 3.6.3.5), encoded by ACZ5DL_RS23195 and znuC and znuB.